One subsystem of AGORA2 Salmonella enterica subsp enterica serovar Enteritidis str CVM 76 3618, a genome-scale metabolic model of Salmonella enterica subsp enterica serovar Enteritidis str CVM 76 3618, version 2.01: 9 reactions and 12 genes.

1. Acetyl Coenzyme A C-Acetyltransferase, EC 2.3.1.9
   2 Acetyl-CoA <=> Acetoacetyl-CoA + CoA  (cytosol)
   Genes: (SEEE3618_RS30060 or SEEE3618_RS37295) or (SEEE3618_RS35450 or SEEE3618_RS37295 or SEEE3618_RS30060)

2. anthranilate synthase, EC 4.1.3.27
   chorismate + L-glutamine => anthranilate + L-glutamate + H+ + Pyruvate  (cytosol)
   Genes: 925129.3.264_1.peg or 925129.3.265_2_5.peg

3. anthranilate phosphoribosyltransferase, EC 2.4.2.18
   anthranilate + 5-Phospho-alpha-D-ribose 1-diphosphate => Diphosphate + N-(5-Phospho-D-ribosyl)anthranilate  (cytosol)
   Genes: 925129.3.265_2_5.peg

4. phosphoribosylanthranilate isomerase, EC 5.3.1.24
   N-(5-Phospho-D-ribosyl)anthranilate <=> 1-(2-Carboxyphenylamino)-1-deoxy-D-ribulose 5-phosphate  (cytosol)
   Genes: 925129.3.266_9_6.peg

5. indole-3-glycerol-phosphate synthase, EC 4.1.1.48
   1-(2-Carboxyphenylamino)-1-deoxy-D-ribulose 5-phosphate + H+ => C-(3-Indolyl)-glycerol 3-phosphate + CO2 + H2O  (cytosol)
   Genes: 925129.3.266_9_6.peg

6. tryptophan synthase (indoleglycerol phosphate), EC 4.2.1.20
   C-(3-Indolyl)-glycerol 3-phosphate + L-serine => Glyceraldehyde 3-phosphate + H2O + L-tryptophan  (cytosol)
   Genes: 925129.3.267_11.peg or 925129.3.268_10.peg

7. (1S,2R)-1-C-(indol-3-yl)glycerol 3-phosphate, EC 4.2.1.20
   C-(3-Indolyl)-glycerol 3-phosphate <=> Glyceraldehyde 3-phosphate + Indole  (cytosol)
   Genes: SEEE3618_RS25595 and SEEE3618_RS25600

8. tryptophan synthase (indole), EC 4.2.1.122, 4.2.1.20
   Indole + L-serine => H2O + L-tryptophan  (cytosol)
   Genes: SEEE3618_RS25600 and SEEE3618_RS25595

9. anthranilate synthase 2, EC 4.1.3.27
   chorismate + Ammonium => anthranilate + H2O + H+ + Pyruvate  (cytosol)
   Genes: SEEE3618_RS25580 and SEEE3618_RS25585

Subsystem: Tryptophan metabolism